Pyrimidine metabolism in Rattus norvegicus
Subsystem of Path2Models BMID000000140404, a genome-scale metabolic model of Rattus norvegicus. It holds 82 reactions and 109 genes.
The model assigns no subsystems; reactions are grouped by the KEGG pathway of their KEGG reaction, so a group may be only a fragment of its pathway. Arrows are two-way because the pipeline did not curate directions.

1. Orotidine-5'-phosphate:diphosphate phospho-alpha-D-ribosyl-transferase, EC 2.4.2.10
   orotate + 5-phosphoribosyl diphosphate ⇌ diphosphate(3-) + orotidine 5'-phosphate(3-)  (intracellular)
   Genes: Umps

2. orotidine-5'-phosphate carboxy-lyase (UMP-forming), EC 4.1.1.23
   H(+) + orotidine 5'-phosphate(3-) ⇌ CO(2) + UMP(2-)  (intracellular)
   Genes: Umps

3. N-Carbamoyl-beta-alanine amidohydrolase, EC 3.5.1.6
   2 H(+) + H2O + N-carbamoyl-beta-alaninate ⇌ CO(2) + beta-alanine zwitterion + NH4(+)  (intracellular)
   Genes: Upb1

4. 3-Ureidoisobutyrate amidohydrolase, EC 3.5.1.6
   2 H(+) + 3-ureido-isobutyrate + H2O ⇌ CO(2) + NH4(+) + 3-aminoisobutyric acid  (intracellular)
   Genes: Upb1

5. UTP:ammonia ligase (ADP-forming), EC 6.3.4.2
   2 H(+) + CTP(3-) + ADP + phosphate ⇌ UTP (3-) + NH4(+) + ATP  (intracellular)
   Genes: Ctps1 or Ctps2

6. Cytidine aminohydrolase, EC 3.5.4.5
   H(+) + H2O + cytidine ⇌ NH4(+) + uridine  (intracellular)
   Genes: Cda or Cda

7. dCMP aminohydrolase, EC 3.5.4.12, 3.5.4.14
   H(+) + H2O + dCMP(2-) ⇌ NH4(+) + dUMP  (intracellular)
   Genes: Dctd

8. dUTP nucleotidohydrolase, EC 3.6.1.19, 3.6.1.23
   H2O + dUTP(3-) ⇌ H(+) + diphosphate(3-) + dUMP  (intracellular)
   Genes: Dut or Itpa

9. ATP:dUMP phosphotransferase, EC 2.7.4.14, 2.7.4.22, 2.7.4.25, 2.7.4.4, 2.7.4.9, 2.7.4.-
   dUDP + ADP ⇌ dUMP + ATP  (intracellular)
   Genes: Dtymk

10. ATP:deoxyuridine 5'-phosphotransferase, EC 2.7.1.21, 2.7.1.76
   H(+) + dUMP + ADP ⇌ ATP + 2'-deoxyuridine  (intracellular)
   Genes: Tk1 or Tk2

11. Deoxycytidine aminohydrolase, EC 3.5.4.14, 3.5.4.5
   H(+) + H2O + 2'-deoxycytidine ⇌ NH4(+) + 2'-deoxyuridine  (intracellular)
   Genes: Cda or Cda

12. deoxyuridine:orthophosphate 2-deoxy-D-ribosyltransferase, EC 2.4.2.1, 2.4.2.2, 2.4.2.23, 2.4.2.4
   2'-deoxyuridine + phosphate ⇌ uracil + 2-deoxy-alpha-D-ribose 1-phosphate(2-)  (intracellular)
   Genes: Pnp or Tymp

13. thymidine:phosphate deoxy-alpha-D-ribosyltransferase, EC 2.4.2.2, 2.4.2.4
   thymidine + phosphate ⇌ thymine + 2-deoxy-alpha-D-ribose 1-phosphate(2-)  (intracellular)
   Genes: Tymp

14. 5,6-Dihydrothymine:NADP+ oxidoreductase, EC 1.3.1.2
   H(+) + thymine + NADPH ⇌ NADP(+) + 5,6-dihydrothymine  (intracellular)
   Genes: Dpyd

15. 5,6-Dihydrothymine amidohydrolase, EC 3.5.2.2
   H2O + 5,6-dihydrothymine ⇌ H(+) + 3-ureido-isobutyrate  (intracellular)
   Genes: Dpys

16. 5,6-Dihydrothymine:NAD+ oxidoreductase, EC 1.3.1.1
   H(+) + NADH(2-) + thymine ⇌ 5,6-dihydrothymine + NAD(+)  (intracellular)
   Genes: Dpyd

17. (S)-dihydroorotate:NAD+ oxidoreductase, EC 1.3.1.14, 1.3.3.2, 1.3.99.11
   H(+) + NADH(2-) + orotate ⇌ (S)-dihydroorotate + NAD(+)  (intracellular)
   Genes: Dhodh

18. (S)-dihydroorotate amidohydrolase, EC 3.5.2.3
   H2O + (S)-dihydroorotate ⇌ H(+) + N-carbamoyl-L-aspartate(2-)  (intracellular)
   Genes: Cad

19. carbamoyl-phosphate:L-aspartate carbamoyltransferase, EC 2.1.3.2
   H(+) + N-carbamoyl-L-aspartate(2-) + phosphate ⇌ carbamoyl phosphate(2-) + L-aspartate(1-)  (intracellular)
   Genes: Cad

20. hydrogen-carbonate:L-glutamine amido-ligase (ADP-forming, carbamate-phosphorylating), EC 6.3.5.5
   H2O + 2 ATP + L-glutamine zwitterion + bicarbonate ⇌ 2 H(+) + carbamoyl phosphate(2-) + 2 ADP + L-glutamate + phosphate  (intracellular)
   Genes: Cad

21. UTP:L-glutamine amido-ligase (ADP-forming), EC 6.3.4.2
   2 H(+) + CTP(3-) + ADP + L-glutamate + phosphate ⇌ UTP (3-) + H2O + ATP + L-glutamine zwitterion  (intracellular)
   Genes: Ctps1 or Ctps2

22. UTP:RNA uridylyltransferase, EC 2.7.7.48, 2.7.7.52, 2.7.7.6
   diphosphate(3-) + A 3'-phosphopolynucleotide ⇌ UTP (3-) + A 3'-phosphopolynucleotide  (intracellular)
   Genes: Polr2k or Polr2k-ps2 or Polr2i or Polr2l or Polr2h or Polr2g or Polr2j or Polr2b or 291795 or Polr2i or Polr3h or Polr1c or Polr3d or Polr3c or Polr3f or Polr1e or Polr3a or Polr2c or Polr3e or Polr1h or Polr1f or Polr3b or Polr2a or Polr2d or Polr3k or Polr2h or Polr2l or Polr2sl1 or Polr3g or Polr3gl or Polr2e or Polr2f or Polr1a or Polr1b

23. polyribonucleotide:phosphate uridylyltransferase, EC 2.7.7.8
   UDP + A 3'-phosphopolynucleotide ⇌ A 3'-phosphopolynucleotide + phosphate  (intracellular)
   Genes: Pnpt1

24. CTP:RNA cytidylyltransferase (DNA-directed), EC 2.7.7.48, 2.7.7.6
   A 3'-phosphopolynucleotide + CTP(3-) ⇌ diphosphate(3-) + A 3'-phosphopolynucleotide  (intracellular)
   Genes: Polr2k or Polr2k-ps2 or Polr2i or Polr2l or Polr2h or Polr2g or Polr2j or Polr2b or 291795 or Polr2i or Polr3h or Polr1c or Polr3d or Polr3c or Polr3f or Polr1e or Polr3a or Polr2c or Polr3e or Polr1h or Polr1f or Polr3b or Polr2a or Polr2d or Polr3k or Polr2h or Polr2l or Polr2sl1 or Polr3g or Polr3gl or Polr2e or Polr2f or Polr1a or Polr1b

25. polyribonucleotide:phosphate cytidylyltransferase, EC 2.7.7.8
   CDP + A 3'-phosphopolynucleotide ⇌ A 3'-phosphopolynucleotide + phosphate  (intracellular)
   Genes: Pnpt1

26. UMP:diphosphate phospho-alpha-D-ribosyltransferase, EC 2.4.2.9
   uracil + 5-phosphoribosyl diphosphate ⇌ diphosphate(3-) + UMP(2-)  (intracellular)
   Genes: Uprt

27. Deoxycytidine triphosphate:DNA deoxynucleotidyltransferase (DNA-directed), EC 2.7.7.7
   diphosphate(3-) + DNA ⇌ dCTP(3-) + DNA  (intracellular)
   Genes: Pole3-ps3 or Prim1 or Pold2 or Pold3 or Pole3 or Pole2 or Prim2 or Pole or Pold4 or Pole4 or Pold1 or Pola1 or Pola2 or Polg2 or Rev3l or Polg

28. dCTP:uridine 5'-phosphotransferase, EC 2.7.1.48
   2 H(+) + dCDP + UMP(2-) ⇌ uridine + dCTP(3-)  (intracellular)
   Genes: Uck2 or Uck1 or Uckl1

29. dCTP:cytidine 5'-phosphotransferase, EC 2.7.1.48
   2 H(+) + CMP + dCDP ⇌ cytidine + dCTP(3-)  (intracellular)
   Genes: Uck2 or Uck1 or Uckl1

30. ATP:cytidine 5'-phosphotransferase, EC 2.7.1.-, 2.7.1.48, 2.7.1.76
   H(+) + CMP + ADP ⇌ ATP + cytidine  (intracellular)
   Genes: Uck2 or Uck1 or Uckl1

31. UTP:cytidine 5'-phosphotransferase, EC 2.7.1.48
   2 H(+) + UDP + CMP ⇌ UTP (3-) + cytidine  (intracellular)
   Genes: Uck2 or Uck1 or Uckl1

32. GTP:cytidine 5'-phosphotransferase, EC 2.7.1.-, 2.7.1.48
   H(+) + cytidine + GTP ⇌ H(+) + GDP(2-) + CMP  (intracellular)
   Genes: Uck2 or Uck1 or Uckl1

33. GTP:uridine 5'-phosphotransferase, EC 2.7.1.48
   H(+) + uridine + GTP ⇌ H(+) + GDP(2-) + UMP(2-)  (intracellular)
   Genes: Uck2 or Uck1 or Uckl1

34. ATP:UMP phosphotransferase, EC 2.7.4.14, 2.7.4.22, 2.7.4.25, 2.7.4.4
   UDP + ADP ⇌ ATP + UMP(2-)  (intracellular)
   Genes: Cmpk1 or Cmpk2

35. UDP phosphohydrolase, EC 3.1.3.31, 3.6.1.15, 3.6.1.22, 3.6.1.42, 3.6.1.5, 3.6.1.6, 3.6.1.9, 3.6.4.9
   UDP + H2O ⇌ H(+) + UMP(2-) + phosphate  (intracellular)
   Genes: Cant1 or Entpd5 or Entpd4 or Entpd6 or Entpd3 or Entpd8 or Entpd1

36. ATP:uridine 5'-phosphotransferase, EC 2.7.1.48
   H(+) + ADP + UMP(2-) ⇌ uridine + ATP  (intracellular)
   Genes: Uck2 or Uck1 or Uckl1

37. UTP:uridine 5'-phosphotransferase, EC 2.7.1.48
   2 H(+) + UDP + UMP(2-) ⇌ UTP (3-) + uridine  (intracellular)
   Genes: Uck2 or Uck1 or Uckl1

38. ITP:uridine 5'-phosphotransferase, EC 2.7.1.48
   2 H(+) + UMP(2-) + IDP ⇌ uridine + ITP(3-)  (intracellular)
   Genes: Uck2 or Uck1 or Uckl1

39. ITP:cytidine 5'-phosphotransferase, EC 2.7.1.48
   2 H(+) + CMP + IDP ⇌ cytidine + ITP(3-)  (intracellular)
   Genes: Uck2 or Uck1 or Uckl1

40. dATP:cytidine 5'-phosphotransferase, EC 2.7.1.48
   H(+) + CMP + dADP ⇌ dATP + cytidine  (intracellular)
   Genes: Uck2 or Uck1 or Uckl1

41. dGTP:cytidine 5'-phosphotransferase, EC 2.7.1.48
   2 H(+) + CMP + dGDP ⇌ cytidine + dGTP(3-)  (intracellular)
   Genes: Uck2 or Uck1 or Uckl1

42. dTTP:cytidine 5'-phosphotransferase, EC 2.7.1.48
   2 H(+) + dTDP + CMP ⇌ cytidine + dTTP(3-)  (intracellular)
   Genes: Uck2 or Uck1 or Uckl1

43. dUTP:cytidine 5'-phosphotransferase, EC 2.7.1.48
   2 H(+) + CMP + dUDP ⇌ cytidine + dUTP(3-)  (intracellular)
   Genes: Uck2 or Uck1 or Uckl1

44. Cytidine-5'-monophosphate phosphohydrolase, EC 3.1.3.1, 3.1.3.2, 3.1.3.5
   H2O + CMP ⇌ cytidine + phosphate  (intracellular)
   Genes: Nt5c or Nt5c2 or Nt5m or Nt5c1b or Nt5c3a or Nt5c1a or Nt5c3b or Nt5e

45. dUTP:uridine 5'-phosphotransferase, EC 2.7.1.48
   2 H(+) + dUDP + UMP(2-) ⇌ uridine + dUTP(3-)  (intracellular)
   Genes: Uck2 or Uck1 or Uckl1

46. ATP:dUDP phosphotransferase, EC 2.7.4.6
   H(+) + ATP + dUDP ⇌ dUTP(3-) + ADP  (intracellular)
   Genes: Nme7 or Nme1 or Nme6 or Nme4 or Nme5 or Nme2 or Nme3

47. dATP:uridine 5'-phosphotransferase, EC 2.7.1.48
   H(+) + dADP + UMP(2-) ⇌ dATP + uridine  (intracellular)
   Genes: Uck2 or Uck1 or Uckl1

48. dGTP:uridine 5'-phosphotransferase, EC 2.7.1.48
   2 H(+) + dGDP + UMP(2-) ⇌ uridine + dGTP(3-)  (intracellular)
   Genes: Uck2 or Uck1 or Uckl1

49. dTTP:uridine 5'-phosphotransferase, EC 2.7.1.48
   2 H(+) + dTDP + UMP(2-) ⇌ uridine + dTTP(3-)  (intracellular)
   Genes: Uck2 or Uck1 or Uckl1

50. deoxythymidine triphosphate:DNA deoxynucleotidyltransferase (DNA-directed), EC 2.7.7.7
   diphosphate(3-) + DNA ⇌ dTTP(3-) + DNA  (intracellular)
   Genes: Pole3-ps3 or Prim1 or Pold2 or Pold3 or Pole3 or Pole2 or Prim2 or Pole or Pold4 or Pole4 or Pold1 or Pola1 or Pola2 or Polg2 or Rev3l or Polg

51. ATP:dTDP phosphotransferase, EC 2.7.4.6
   H(+) + dTDP + ATP ⇌ dTTP(3-) + ADP  (intracellular)
   Genes: Nme7 or Nme1 or Nme6 or Nme4 or Nme5 or Nme2 or Nme3

52. dTTP nucleotidohydrolase, EC 3.6.1.15, 3.6.1.39, 3.6.1.5
   H2O + dTTP(3-) ⇌ H(+) + dTDP + phosphate  (intracellular)
   Genes: Entpd3 or Entpd8 or Entpd1

53. ATP:dTMP phosphotransferase, EC 2.7.4.12, 2.7.4.9
   dTDP + ADP ⇌ dTMP + ATP  (intracellular)
   Genes: Dtymk

54. 5,10-Methylenetetrahydrofolate:dUMP C-methyltransferase, EC 2.1.1.45
   (6R)-5,10-methylenetetrahydrofolate + dUMP ⇌ dTMP + dihydrofolate(2-)  (intracellular)
   Genes: Tyms

55. dTDP phosphohydrolase, EC 3.1.3.2, 3.6.1.15, 3.6.1.5
   dTDP + H2O ⇌ H(+) + dTMP + phosphate  (intracellular)
   Genes: Entpd3 or Entpd8 or Entpd1

56. Thymidylate 5'-phosphohydrolase, EC 3.1.3.35, 3.1.3.5
   H2O + dTMP ⇌ thymidine + phosphate  (intracellular)
   Genes: Nt5c or Nt5c2 or Nt5m or Nt5c1b or Nt5c3a or Nt5c1a or Nt5c3b or Nt5e

57. ATP:thymidine 5'-phosphotransferase, EC 2.7.1.21
   H(+) + dTMP + ADP ⇌ ATP + thymidine  (intracellular)
   Genes: Tk1 or Tk2

58. Uridine 5'-monophosphate phosphohydrolase, EC 3.1.3.1, 3.1.3.2, 3.1.3.25, 3.1.3.31, 3.1.3.5, 3.1.4.16
   H2O + UMP(2-) ⇌ uridine + phosphate  (intracellular)
   Genes: Nt5c or Nt5c2 or Nt5m or Nt5c1b or Nt5c3a or Nt5c1a or Nt5c3b or Nt5e

59. Uridine:phosphate alpha-D-ribosyltransferase, EC 2.4.2.2, 2.4.2.3
   uridine + phosphate ⇌ uracil + alpha-D-ribose 1-phosphate(2-)  (intracellular)
   Genes: Upp1 or Upp2

60. 5,6-Dihydrouracil:NADP+ oxidoreductase, EC 1.3.1.1, 1.3.1.2
   H(+) + uracil + NADPH ⇌ NADP(+) + 5,6-dihydrouracil  (intracellular)
   Genes: Dpyd

61. 5,6-Dihydrouracil amidohydrolase, EC 3.5.2.2
   H2O + 5,6-dihydrouracil ⇌ H(+) + N-carbamoyl-beta-alaninate  (intracellular)
   Genes: Dpys

62. 5,6-Dihydrouracil:NAD+ oxidoreductase, EC 1.3.1.1
   H(+) + NADH(2-) + uracil ⇌ 5,6-dihydrouracil + NAD(+)  (intracellular)
   Genes: Dpyd

63. NADPH:oxidized-thioredoxin oxidoreductase, EC 1.6.4.5, 1.8.1.9
   H(+) + thioredoxin disulfide + NADPH ⇌ thioredoxin + NADP(+)  (intracellular)
   Genes: Txnrd3 or Txnrd2 or Txnrd1

64. 2'-Deoxyuridine 5'-diphosphate:oxidized-thioredoxin 2'-oxidoreductase, EC 1.17.4.1
   thioredoxin + UDP ⇌ thioredoxin disulfide + H2O + dUDP  (intracellular)
   Genes: Rrm2l1 or Rrm2b or Rrm2 or Rrm1

65. 2'-Deoxycytidine diphosphate:oxidized-thioredoxin 2'-oxidoreductase, EC 1.17.4.1
   thioredoxin + CDP ⇌ thioredoxin disulfide + H2O + dCDP  (intracellular)
   Genes: Rrm2l1 or Rrm2b or Rrm2 or Rrm1

66. ATP:dCDP phosphotransferase, EC 2.7.4.6
   H(+) + ATP + dCDP ⇌ dCTP(3-) + ADP  (intracellular)
   Genes: Nme7 or Nme1 or Nme6 or Nme4 or Nme5 or Nme2 or Nme3

67. dCTP nucleotidohydrolase, EC 3.6.1.12
   H2O + dCTP(3-) ⇌ H(+) + diphosphate(3-) + dCMP(2-)  (intracellular)
   Genes: Dctpp1

68. ATP:dCMP phosphotransferase, EC 2.7.4.14, 2.7.4.25, 2.7.4.-
   dCDP + ADP ⇌ dCMP(2-) + ATP  (intracellular)
   Genes: Cmpk1 or Cmpk2 or Dctpp1

69. ATP:deoxycitidine 5'-phosphotransferase, EC 2.7.1.145, 2.7.1.21, 2.7.1.74, 2.7.1.76
   H(+) + dCMP(2-) + ADP ⇌ ATP + 2'-deoxycytidine  (intracellular)
   Genes: Dck

70. 2'-Deoxycytidine 5'-monophosphate phosphohydrolase, EC 3.1.3.-, 3.1.3.5
   H2O + dCMP(2-) ⇌ 2'-deoxycytidine + phosphate  (intracellular)
   Genes: Nt5c or Nt5c2 or Nt5m or Nt5c1b or Nt5c3a or Nt5c1a or Nt5c3b or Nt5e

71. dCDP nucleotidohydrolase, EC 3.6.1.12, 3.6.1.15, 3.6.1.19, 3.6.1.6, 3.6.1.9
   H2O + dCDP ⇌ H(+) + dCMP(2-) + phosphate  (intracellular)
   Genes: Dctpp1 or Cmpk1 or Cmpk2

72. Uridine triphosphate pyrophosphohydrolase, EC 3.1.3.31, 3.1.4.1, 3.6.1.19, 3.6.1.23, 3.6.1.8, 3.6.1.9
   H(+) + diphosphate(3-) + UMP(2-) ⇌ UTP (3-) + H2O  (intracellular)
   Genes: Itpa

73. ATP:UDP phosphotransferase, EC 2.7.4.6
   H(+) + UDP + ATP ⇌ UTP (3-) + ADP  (intracellular)
   Genes: Nme7 or Nme1 or Nme6 or Nme4 or Nme5 or Nme2 or Nme3

74. UTP phosphohydrolase, EC 3.1.3.31, 3.1.3.8, 3.6.1.15, 3.6.1.28, 3.6.1.3, 3.6.1.39, 3.6.1.5, 3.6.1.6, 3.6.1.9, 3.6.3.44, 3.6.4.1, 3.6.4.12, 3.6.4.13, 3.6.4.2, 3.6.4.8, 3.6.4.9
   H(+) + H(+) + UDP + phosphate ⇌ UTP (3-) + H2O  (intracellular)
   Genes: Entpd3 or Entpd8 or Entpd1

75. P1,P4-bis(5'-uridyl)-tetraphosphate uridylohydrolase, EC 3.6.1.17
   H2O + UppppU ⇌ H(+) + UTP (3-) + UMP(2-)  (intracellular)
   Genes: 100910067 or Nudt2

76. UDP-glucose glucophosphohydrolase, EC 3.6.1.45, 3.6.1.8, 3.6.1.9
   H2O + UDP-D-glucose(2-) ⇌ 2 H(+) + UMP(2-) + alpha-D-glucose 1-phosphate(2-)  (intracellular)
   Genes: Enpp3 or Enpp1

77. (S)-dihydroorotate:quinone oxidoreductase, EC 1.3.5.2
   orotate + a quinol ⇌ a quinone + (S)-dihydroorotate  (intracellular)
   Genes: Dhodh

78. (S)-dihydroorotate:fumarate oxidoreductase, EC 1.3.98.1
   orotate + succinate(2-) ⇌ (S)-dihydroorotate + fumarate(2-)  (intracellular)
   Genes: Dhodh

79. CTP phosphohydrolase, EC 3.1.3.2, 3.1.3.8, 3.1.4.16, 3.1.4.37, 3.6.1.15, 3.6.1.28, 3.6.1.3, 3.6.1.5, 3.6.1.6, 3.6.1.9, 3.6.3.44, 3.6.4.1, 3.6.4.12, 3.6.4.13, 3.6.4.2, 3.6.4.8, 3.6.4.9
   H2O + CTP(3-) ⇌ H(+) + CDP + phosphate  (intracellular)
   Genes: Entpd3 or Entpd8 or Entpd1

80. ATP:CDP phosphotransferase, EC 2.7.4.3, 2.7.4.6
   H(+) + CDP + ATP ⇌ CTP(3-) + ADP  (intracellular)
   Genes: Nme7 or Nme1 or Nme6 or Nme4 or Nme5 or Nme2 or Nme3

81. CDP phosphohydrolase, EC 3.1.3.2, 3.1.3.31, 3.1.4.16, 3.1.4.37, 3.6.1.15, 3.6.1.5, 3.6.1.6, 3.6.1.9, 3.6.4.9
   H2O + CDP ⇌ H(+) + CMP + phosphate  (intracellular)
   Genes: Entpd3 or Entpd8 or Entpd1

82. ATP:CMP phosphotransferase, EC 2.7.4.14, 2.7.4.25, 2.7.4.3
   CDP + ADP ⇌ ATP + CMP  (intracellular)
   Genes: Cmpk1 or Cmpk2